-i-cis-/i--zeatin biosynthesis in Arabidopsis thaliana
Subsystem of ARA (lmarmiesse/TIMViz), a genome-scale metabolic model of Arabidopsis thaliana. It holds 5 reactions and 4 genes.

1. RXN0-6274 (RXN0_6274), EC 2.5.1.75
   tRNA-Holder + dimethylallyl diphosphate -> diphosphate + tRNA-Containing-6Isopentenyladenosine  (cytosol)
   Genes: IPT9 or GQT-2636 or GQT-1435 or IPT2

2. RXN-4544 (RXN_4544)
   tRNA-Containing-6Isopentenyladenosine -> Cis-Prenyl-tRNAs  (cytosol)

3. RXN-4545 (RXN_4545)
   Cis-Prenyl-tRNAs -> cis-zeatin riboside monophosphate  (cytosol)

4. RXN-4542 (RXN_4542)
   cis-zeatin riboside monophosphate + H2O -> cis-zeatin riboside + pI  (cytosol)

5. RXN-4541 (RXN_4541)
   cis-zeatin riboside + H2O -> cis-zeatin + D-ribose  (cytosol)